One subsystem of GFM_MEintmetabat2538_SEED_model (celawson87/reverseEcology), a genome-scale metabolic model of an organism or community that the file does not name: 4 reactions and 3 genes.
The model file names no subsystems; reactions are grouped by the subsystem or pathway that their identifiers have in BiGG, VMH, KEGG or MetaCyc, so a group may be only a fragment of its pathway.

reaction | equation | compartment | EC | gene rule | PMID
Acetyl-CoA:D-glucosamine-1-phosphate N-acetyltransferase | D-Glucosamine1-phosphate + Acetyl-CoA => H+ + N-Acetyl-D-glucosamine1-phosphate + CoA | cytosol_0 | 2.3.1.4 | kb|g.236108.CDS.619 and kb|g.236108.CDS.619 | -
UTP:N-acetyl-alpha-D-glucosamine-1-phosphate uridylyltransferase | N-Acetyl-D-glucosamine1-phosphate + UTP <=> PPi + UDP-N-acetylglucosamine | cytosol_0 | 2.7.7.23 | kb|g.236108.CDS.619 and kb|g.236108.CDS.619 | -
UDP-N-acetyl-D-glucosamine 4-epimerase | UDP-N-acetylglucosamine <=> UDP-N-acetyl-D-galactosamine | cytosol_0 | 5.1.3.7 | kb|g.236108.CDS.135 | -
UDP-N-acetylmuramate:NADP+ oxidoreductase | UDP-MurNAc + NADP <=> UDP-N-acetylglucosamine enolpyruvate + H+ + NADPH | cytosol_0 | 1.1.1.158 | kb|g.236108.CDS.169 | -

Subsystem: Amino sugar and nucleotide sugar metabolism